Glycolysis / Gluconeogenesis in an organism or community that the file does not name
Subsystem of lane122s000540_bin.1.p (franciscozorrilla/soil_auxo), a genome-scale metabolic model of an organism or community that the file does not name. It holds 17 reactions and 23 genes.
The model file names no subsystems; reactions are grouped by the subsystem or pathway that their identifiers have in BiGG, VMH, KEGG or MetaCyc, so a group may be only a fragment of its pathway.

reaction | equation | compartment | EC | gene rule | PMID
ALCD2y: Alcohol dehydrogenase (ethanol, NADP) | Ethanol + NADP+ <-> Acetaldehyde + H+ + NADPH | cytosol | 1.1.1.1, 1.1.1.184, 1.1.1.2, 1.1.1.21, 1.1.1.71 | NODE_15_length_130735_cov_16_262020_86 or NODE_8_length_166013_cov_15_751693_45 | -
ENO: Enolase | D-Glycerate 2-phosphate <-> H2O + Phosphoenolpyruvate | cytosol | 4.2.1.11 | NODE_34_length_68723_cov_15_564519_61 | -
PYK: Pyruvate kinase | ADP + H+ + Phosphoenolpyruvate -> ATP + Pyruvate | cytosol | 2.7.1.40 | NODE_11_length_146204_cov_15_020345_48 or NODE_16_length_120641_cov_15_527181_78 | -
PDH: Pyruvate dehydrogenase | CoA + NAD+ + Pyruvate -> Acetyl-CoA + CO2 + NADH | cytosol | 1.2.1.51, 1.2.4.1, 1.8.1.4, 2.3.1.12 | NODE_21_length_97244_cov_15_374191_30 or (NODE_79_length_29492_cov_14_879619_13 and NODE_79_length_29492_cov_14_879619_14 and NODE_79_length_29492_cov_14_879619_15) | -
PPS: Phosphoenolpyruvate synthase | ATP + H2O + Pyruvate -> AMP + 2 H+ + Phosphoenolpyruvate + Phosphate | cytosol | 2.7.9.2 | NODE_12_length_142802_cov_15_138988_89 | -
G6PI3: Glucose 6 phosphate isomerase | Beta D glucose 6 phosphate <-> D-Fructose 6-phosphate | cytosol | 5.3.1.9 | NODE_7_length_170295_cov_15_512772_62 | -
PGI: Glucose-6-phosphate isomerase | D-Glucose 6-phosphate <-> D-Fructose 6-phosphate | cytosol | 5.3.1.9 | NODE_7_length_170295_cov_15_512772_62 | -
GALM1: Aldose 1-epimerase (glucose) | D-Glucose (glc__bD_c) <-> D-Glucose (glc__D_c) | cytosol | - | NODE_3_length_236064_cov_15_138711_113 | -
HEX1: Hexokinase (D-glucose:ATP) | ATP + D-Glucose -> ADP + D-Glucose 6-phosphate + H+ | cytosol | 2.7.1.1, 2.7.1.2 | NODE_19_length_103420_cov_16_730016_62 or NODE_36_length_66508_cov_15_064066_7 or NODE_8_length_166013_cov_15_751693_101 | -
GCCc: Glycine-cleavage complex | Dihydrolipolprotein H2S2X + NAD+ -> H+ + Lipoylprotein S2X + NADH | cytosol | 1.8.1.4 | NODE_21_length_97244_cov_15_374191_30 | -
GLGC: Glucose-1-phosphate adenylyltransferase | ATP + D-Glucose 1-phosphate + H+ -> ADPglucose + Diphosphate | cytosol | 2.7.7.27 | NODE_66_length_37174_cov_14_924253_25 | -
PEPCK_re: Phosphoenolpyruvate carboxykinase (GTP) | GTP + Oxaloacetate -> CO2 + GDP + Phosphoenolpyruvate | cytosol | 4.1.1.32 | NODE_10_length_151200_cov_15_114807_76 | -
PGM: Phosphoglycerate mutase | D-Glycerate 2-phosphate <-> 3-Phospho-D-glycerate | cytosol | 5.4.2.1, 5.4.2.11, 5.4.2.12 | NODE_1_length_358240_cov_15_196570_180 | -
PGK: Phosphoglycerate kinase | 3-Phospho-D-glycerate + ATP <-> 3-Phospho-D-glyceroyl phosphate + ADP | cytosol | 2.7.2.3 | NODE_16_length_120641_cov_15_527181_79 or NODE_49_length_51821_cov_16_250676_38 | -
TPI: Triose-phosphate isomerase | Dihydroxyacetone phosphate <-> Glyceraldehyde 3-phosphate | cytosol | 5.3.1.1 | NODE_49_length_51821_cov_16_250676_38 | -
GLBRAN2: 1,4-alpha-glucan branching enzyme (glycogen -> bglycogen) | Glycogen C6H10O5 -> Branching glycogen | cytosol | 2.4.1.18 | NODE_144_length_6476_cov_15_257071_2 | -
GLDBRAN2: Glycogen debranching enzyme (bglycogen -> glycogen) | Branching glycogen -> Glycogen C6H10O5 | cytosol | 2.4.1.18 | NODE_12_length_142802_cov_15_138988_48 or NODE_64_length_38717_cov_16_009964_1 | -

Genes: NODE_15_length_130735_cov_16_262020_86, NODE_8_length_166013_cov_15_751693_45, NODE_34_length_68723_cov_15_564519_61, NODE_7_length_170295_cov_15_512772_62, NODE_3_length_236064_cov_15_138711_113, NODE_21_length_97244_cov_15_374191_30, NODE_144_length_6476_cov_15_257071_2, NODE_12_length_142802_cov_15_138988_48, NODE_64_length_38717_cov_16_009964_1, NODE_66_length_37174_cov_14_924253_25, NODE_19_length_103420_cov_16_730016_62, NODE_36_length_66508_cov_15_064066_7, NODE_8_length_166013_cov_15_751693_101, NODE_79_length_29492_cov_14_879619_13, NODE_79_length_29492_cov_14_879619_14, NODE_79_length_29492_cov_14_879619_15, NODE_10_length_151200_cov_15_114807_76, NODE_16_length_120641_cov_15_527181_79, NODE_49_length_51821_cov_16_250676_38, NODE_1_length_358240_cov_15_196570_180, NODE_12_length_142802_cov_15_138988_89, NODE_11_length_146204_cov_15_020345_48, NODE_16_length_120641_cov_15_527181_78